Tyrosine Tryptophan and Phenylalanine Metabolism in Salmonella enterica subsp. enterica serovar Typhimurium str. LT2
Subsystem of salmonella_fbc (opencobra/cobrapy), a genome-scale metabolic model of Salmonella enterica subsp. enterica serovar Typhimurium str. LT2. It holds 21 reactions and 25 genes.

1. 3 deoxy D arabino heptulosonate 7 phosphate synthetase, EC 2.5.1.54
   D-Erythrose-4-phosphate + H2O + Phosphoenolpyruvate -> Phosphate + 2-Dehydro-3-deoxy-D-arabino-heptonate-7-phosphate  (cytoplasm)
   Genes: aroF [STM2670] or aroG [STM0760] or aroH [STM1347]

2. 3 dehydroquinate synthase, EC 4.2.3.4
   2-Dehydro-3-deoxy-D-arabino-heptonate-7-phosphate -> Phosphate + 3-Dehydroquinate  (cytoplasm)
   Genes: aroB [STM3486]

3. 3 dehydroquinate dehydratase irreversible, EC 4.2.1.10
   3-Dehydroquinate -> 3-Dehydroshikimate + H2O  (cytoplasm)
   Genes: aroD [STM1358]

4. shikimate dehydrogenase, EC 1.1.1.25, 1.1.1.282
   3-Dehydroshikimate + Nicotinamide-adenine-dinucleotide-phosphate--reduced + H <-> Shikimate + Nicotinamide-adenine-dinucleotide-phosphate  (cytoplasm)
   Genes: ydiB [STM1359] or aroE [STM3401] or STM3859

5. shikimate kinase, EC 2.7.1.71
   Shikimate + ATP -> ADP + Shikimate-5-phosphate + H  (cytoplasm)
   Genes: aroK [STM3487] or aroL [STM0388]

6. 3 phosphoshikimate 1 carboxyvinyltransferase, EC 2.5.1.19
   Shikimate-5-phosphate + Phosphoenolpyruvate <-> 5-O-1-Carboxyvinyl-3-phosphoshikimate + Phosphate  (cytoplasm)
   Genes: aroA [STM0978]

7. chorismate synthase, EC 4.2.3.5
   5-O-1-Carboxyvinyl-3-phosphoshikimate -> Phosphate + chorismate  (cytoplasm)
   Genes: aroC [STM2384]

8. anthranilate synthase, EC 4.1.3.27
   L-Glutamine + chorismate -> H + Anthranilate + Pyruvate + L-Glutamate  (cytoplasm)
   Genes: trpD [STM1724] and trpE [STM1723]

9. anthranilate phosphoribosyltransferase, EC 2.4.2.18
   5-Phospho-alpha-D-ribose-1-diphosphate + Anthranilate -> N-5-Phospho-D-ribosyl-anthranilate + Diphosphate  (cytoplasm)
   Genes: trpD [STM1724]

10. phosphoribosylanthranilate isomerase irreversible, EC 5.3.1.24
   N-5-Phospho-D-ribosyl-anthranilate -> 1-2-Carboxyphenylamino-1-deoxy-D-ribulose-5-phosphate  (cytoplasm)
   Genes: trpC [STM1725]

11. indole 3 glycerol phosphate synthase, EC 4.1.1.48
   H + 1-2-Carboxyphenylamino-1-deoxy-D-ribulose-5-phosphate -> C--3-Indolyl-glycerol-3-phosphate + H2O + CO2  (cytoplasm)
   Genes: trpC [STM1725]

12. tryptophan synthase indoleglycerol phosphate, EC 4.2.1.20
   C--3-Indolyl-glycerol-3-phosphate + L-Serine -> H2O + Glyceraldehyde-3-phosphate + L-Tryptophan  (cytoplasm)
   Genes: trpA [STM1727] and trpB [STM1726]

13. tryptophan synthase indoleglycerol phosphate, EC 4.1.2.8, 4.2.1.20
   C--3-Indolyl-glycerol-3-phosphate -> Glyceraldehyde-3-phosphate + Indole  (cytoplasm)
   Genes: trpA [STM1727] and trpB [STM1726]

14. tryptophan synthase indole, EC 4.2.1.122, 4.2.1.20
   Indole + L-Serine -> H2O + L-Tryptophan  (cytoplasm)
   Genes: trpA [STM1727] and trpB [STM1726]

15. acetyl CoAanthranilate acetyltransferase
   Anthranilate + Acetyl-CoA -> Coenzyme-A + N-Acetylanthranilate  (cytoplasm)
   Genes: nhoA [STM1582]

16. phenylalanine transaminase, EC 2.6.1.1, 2.6.1.5, 2.6.1.57
   2-Oxoglutarate + L-Phenylalanine <-> Phenylpyruvate + L-Glutamate  (cytoplasm)
   Genes: ilvE [STM3903] or aspC [STM0998] or tyrB [STM4248]

17. tyrosine transaminase, EC 2.6.1.1, 2.6.1.5, 2.6.1.57
   2-Oxoglutarate + L-Tyrosine <-> L-Glutamate + 3-4-Hydroxyphenyl-pyruvate  (cytoplasm)
   Genes: tyrB [STM4248] or aspC [STM0998]

18. chorismate mutase, EC 5.4.99.5
   chorismate -> Prephenate  (cytoplasm)
   Genes: pheA [STM2667] or tyrA [STM2669] or STM1269

19. prephenate dehydrogenase, EC 1.3.1.12
   Nicotinamide-adenine-dinucleotide + Prephenate -> Nicotinamide-adenine-dinucleotide--reduced + 3-4-Hydroxyphenyl-pyruvate + CO2  (cytoplasm)
   Genes: tyrA [STM2669]

20. prephenate dehydratase, EC 4.2.1.51, 4.2.1.91
   Prephenate + H -> H2O + Phenylpyruvate + CO2  (cytoplasm)
   Genes: pheA [STM2667]

21. phospho L tyrosine phosphatase periplasmic
   H2O + Phosphotyrosine -> Phosphate + L-Tyrosine  (periplasm)
   Genes: aphA [STM4249]